Cysteine Metabolism in Lascolabacillus massiliensis SIT8
Subsystem of EMBL GEMs Lascolabacillus massiliensis SIT8, a genome-scale metabolic model of Lascolabacillus massiliensis SIT8. It holds 12 reactions and 12 genes.
The model file names no subsystems; reactions are grouped by the subsystem or pathway that their identifiers have in BiGG, VMH, KEGG or MetaCyc, so a group may be only a fragment of its pathway.

1. Alanyl aminopeptidase (cys-gly) (AMPTASECG), EC 3.4.13.18
   Cys-Gly + H2O → L-Cysteine + Glycine  (cytosol)
   Genes: WP_053825947.1 or WP_053826882.1

2. Cysteine synthase  Thiosulfate (AHSERL4), EC 2.5.1.47, 2.5.1.49, 4.2.99.8
   O-Acetyl-L-serine + Reduced thioredoxin + Thiosulfate ⇌ Acetate + L-Cysteine + H+ + Sulfite + Oxidized thioredoxin  (cytosol)
   Genes: WP_053825935.1

3. Cysteine Desulfhydrase (CYSDS), EC 4.4.1.8
   L-Cysteine + H2O → Hydrogen sulfide + Ammonium + Pyruvate  (cytosol)
   Genes: WP_045089811.1

4. Cysteine synthase (CYSS), EC 2.5.1.65
   O-Acetyl-L-serine + Hydrogen sulfide → Acetate + L-Cysteine + H+  (cytosol)
   Genes: WP_045089484.1 or WP_053825935.1

5. Cysteine transaminase (CYSTA), EC 2.6.1.3
   2-Oxoglutarate + L-Cysteine ⇌ L-Glutamate + Mercaptopyruvate  (cytosol)
   Genes: WP_045090396.1

6. Cysteine synthase (CYSS_2), EC 2.5.1.47, 2.5.1.65
   O-Acetyl-L-serine + Hydrogen sulfide → Acetate + L-Cysteine  (cytosol)
   Genes: WP_053825935.1

7. Sulfate adenyltransferase (SADT2), EC 2.7.7.4
   ATP + GTP + H2O + Sulfate → Adenosine 5'-phosphosulfate + GDP + Phosphate + Diphosphate  (cytosol)
   Genes: WP_053825941.1

8. Adenylyl-sulfate kinase (ADSK), EC 2.7.1.25
   Adenosine 5'-phosphosulfate + ATP → ADP + H+ + 3'-Phosphoadenylyl sulfate  (cytosol)
   Genes: WP_053826360.1

9. Phosphoadenylyl-sulfate reductase (thioredoxin) (PAPSR), EC 1.8.4.8
   3'-Phosphoadenylyl sulfate + Reduced thioredoxin → 2 H+ + Adenosine 3',5'-bisphosphate + Sulfite + Oxidized thioredoxin  (cytosol)
   Genes: WP_045090401.1 or WP_053827123.1

10. 3',5'-bisphosphate nucleotidase (BPNT), EC 3.1.3.7
   H2O + Adenosine 3',5'-bisphosphate → AMP + Phosphate  (cytosol)
   Genes: WP_053827147.1

11. Serine O-acetyltransferase (SERAT), EC 2.3.1.30
   Acetyl-CoA + L-Serine ⇌ O-Acetyl-L-serine + CoA  (cytosol)
   Genes: WP_045090214.1

12. O-acetyl-L-serine sulfhydrylase (SLCYSS), EC 2.5.1.47
   O-Acetyl-L-serine + Thiosulfate → Acetate + S-Sulfo-L-cysteine  (cytosol)
   Genes: WP_053825935.1

Genes: WP_053826360.1, WP_053825935.1, WP_053825947.1, WP_053826882.1, WP_053827147.1, WP_045089811.1, WP_045089484.1, WP_045090396.1, WP_045090401.1, WP_053827123.1, WP_053825941.1, WP_045090214.1